B_caccae (behzadk/ParaGEM): Central Metabolism
Organism: an organism or community that the file does not name
4 reactions and 6 genes.
The model file names no subsystems; reactions are grouped by the subsystem or pathway that their identifiers have in BiGG, VMH, KEGG or MetaCyc, so a group may be only a fragment of its pathway.

1. Fumarate reductase / succinate dehydrogenase (irreversible) (periplasmic, membrane potential dissipating) (FRD2rpp)
   Menaquinone 8 [cytosol] + Succinate [cytosol] + 2 H+ [periplasm] → Fumarate [cytosol] + 2 H+ [cytosol] + Menaquinol 8 [cytosol]
   Genes: EDM21338_1 and EDM21339_1 and EDM21340_1

2. Isobutyryl-CoA mutase (IBTMr), EC 5.4.99.13
   Butanoyl-CoA ⇌ Isobutyryl-CoA  (cytosol)

3. Inositol 2-dehydrogenase (INS2D), EC 1.1.1.18
   Myo-Inositol + NAD+ → H+ + NADH + 2-Inosose  (cytosol)
   Genes: EDM19779_1 or EDM20824_1

4. Pyruvate,phosphate dikinase. (PPDK), EC 2.7.9.1
   ATP + Phosphate + Pyruvate → AMP + H+ + Phosphoenolpyruvate + Diphosphate  (cytosol)
   Genes: EDM22481_1

Genes: EDM21338_1, EDM21339_1, EDM21340_1, EDM19779_1, EDM20824_1, EDM22481_1